One subsystem of iCN718 strain model 470.1864, a genome-scale metabolic model of Acinetobacter baumannii strain 470.1864: 24 reactions and 29 genes.

reaction | equation | compartment | EC | gene rule | PMID
Glycerophosphodiester phosphodiesterase (Glycerophosphocholine) | Sn-Glycero-3-phosphocholine + H2O => Choline C5H14NO + Glycerol 3-phosphate + H+ | cytosol | 3.1.4.2, 3.1.4.46 | ABAYE0604 or ABAYE0826 | -
Glycerol-3-phosphate dehydrogenase (NADP) | Glycerol 3-phosphate + NADP+ => Dihydroxyacetone phosphate + H+ + NADPH | cytosol | 1.1.1.94 | ABAYE1223 | -
Glycerol-3-phosphate dehydrogenase (menaquinone-8) | Glycerol 3-phosphate + Menaquinone 8 <=> Dihydroxyacetone phosphate + Menaquinol 8 | cytosol | - | ABAYE0817 | -
Glycerol 3 phosphate dehydrogenase  menaquinone 7 | Glycerol 3-phosphate + Menaquinone 7 C46H64O2 <=> Dihydroxyacetone phosphate + Menaquinol 7 C46H66O2 | cytosol | - | ABAYE0817 | -
Glycerol 3 phosphate dehydrogenase  NAD | Dihydroxyacetone phosphate + H+ + NADH => Glycerol 3-phosphate + NAD+ | cytosol | 1.1.1.8, 1.1.1.94 | ABAYE1223 | -
Glycerol-3-phosphate dehydrogenase (ubiquinone-8) | Glycerol 3-phosphate + Ubiquinone-8 => Dihydroxyacetone phosphate + Ubiquinol-8 | cytosol | - | ABAYE0817 | -
Phosphatidylglycerol synthase (n-C16:0) | CDP-1,2-dihexadecanoylglycerol + Glycerol 3-phosphate <=> CMP C9H12N3O8P + H+ + Phosphatidylglycerophosphate (dihexadecanoyl, n-C16:0) | cytosol | 2.7.8.5 | ABAYE3463 | -
Phosphatidylserine syntase (n-C16:0) | CDP-1,2-dihexadecanoylglycerol + L-Serine <=> CMP C9H12N3O8P + H+ + Phosphatidylserine (dihexadecanoyl, n-C16:0) | cytosol | 2.7.8.8 | ABAYE0470 | -
CLS | CDP-1,2-dihexadecanoylglycerol + Phosphatidylglycerol (dihexadecanoyl, n-C16:0) <=> Cardiolipin (tetrahexadecanoyl, n-C16:0) + CMP C9H12N3O8P | cytosol | - | - | -
Phosphatidylserine decarboxylase (n-C16:0) | H+ + Phosphatidylserine (dihexadecanoyl, n-C16:0) => CO2 + Phosphatidylethanolamine (dihexadecanoyl, n-C16:0) | cytosol | 4.1.1.65 | ABAYE0104 | -
PEPHL | Phosphatidylethanolamine (dihexadecanoyl, n-C16:0) <=> 2-Acyl-sn-glycero-3-phosphoethanolamine (n-C16:0) + 0.041 Beta hydroxy dodecanoic acid + 0.015 Decanoic acid + 0.048 Dodecanoic acid + 0.017 Heptadecanoic acid + 0.016 Heptadecenoic acid + 0.281 Hexadecanoic acid + 0.192 Hexadecenoic acid + 0.008 Octadecanoic acid + 0.375 Octadecenoic acid + 0.003 Pentadecanoic acid + 0.003 Tetradecanoic acid | cytosol | - | ABAYE1646 | -
G3POACTF | 0.041 Beta hydroxy dodecanoic acid + 0.015 Decanoyl acyl carrier protein + 0.048 Dodecanoyl-ACP + Glycerol 3-phosphate + 0.017 Heptadecanoyl-ACP + 0.016 Heptadecenoyl-ACP + 0.281 Hexanoyl acyl carrier protein + 0.192 Hexadecenoyl-ACP + 0.008 Octanoyl acyl carrier protein + 0.375 Octadecenoyl-ACP + 0.003 Pentadecanoyl-ACP + 0.003 Tetradecanoyl-ACP <=> 0.958 Acyl carrier protein + 1-acyl-sn-glycerol 3-phosphate | cytosol | - | ABAYE0397 | -
AGLPACTF | 1-acyl-sn-glycerol 3-phosphate + 0.041 Beta hydroxy dodecanoic acid + 0.015 Decanoyl acyl carrier protein + 0.048 Dodecanoyl-ACP + 0.017 Heptadecanoyl-ACP + 0.016 Heptadecenoyl-ACP + 0.281 Hexanoyl acyl carrier protein + 0.192 Hexadecenoyl-ACP + 0.008 Octanoyl acyl carrier protein + 0.375 Octadecenoyl-ACP + 0.003 Pentadecanoyl-ACP + 0.003 Tetradecanoyl-ACP <=> 0.958 Acyl carrier protein + 0.958 1,2-dihexadecanoyl-sn-glycerol 3-phosphate | cytosol | - | ABAYE0497 | -
CDP-diacylglycerol synthetase (n-C16:0) | CTP C9H12N3O14P3 + H+ + 1,2-dihexadecanoyl-sn-glycerol 3-phosphate <=> CDP-1,2-dihexadecanoylglycerol + Diphosphate | cytosol | 2.7.7.41 | ABAYE1580 | -
PLCE | Phosphatidylethanolamine (dihexadecanoyl, n-C16:0) <=> 1,2-Diacyl-sn-glycerol (dihexadecanoyl, n-C16:0) + Ethanolamine phosphate | cytosol | - | ABAYE1520 or ABAYE3825 | -
Diacylglycerol kinase (n-C16:0) | 1,2-Diacyl-sn-glycerol (dihexadecanoyl, n-C16:0) + ATP C10H12N5O13P3 => ADP C10H12N5O10P2 + H+ + 1,2-dihexadecanoyl-sn-glycerol 3-phosphate | cytosol | 2.7.1.107 | ABAYE0824 | -
PLCC | Phosphatidylcholine(16:0/16:0) <=> 1,2-Diacyl-sn-glycerol (dihexadecanoyl, n-C16:0) + Choline phosphate | cytosol | - | ABAYE1520 or ABAYE3825 | -
PLCG | Phosphatidylglycerol (dihexadecanoyl, n-C16:0) <=> 1,2-Diacyl-sn-glycerol (dihexadecanoyl, n-C16:0) + Glycerol 3-phosphate | cytosol | - | ABAYE1520 or ABAYE3825 | -
ACTF | Acetyl-CoA + Glycerol 3-phosphate => 2-acyl-sn-glycerol 3-phosphate + CoA | cytosol | - | ABAYE0497 or ABAYE0625 or ABAYE1513 or ABAYE1675 or ABAYE1715 or ABAYE2153 or ABAYE2367 or ABAYE2457 or ABAYE2483 or ABAYE3572 or ABAYE3588 or ABAYE3697 | -
PSPHL | Phosphatidylserine (dihexadecanoyl, n-C16:0) => 2-acyl-sn-glycero-3-phosphoserine + 0.041 Beta hydroxy dodecanoic acid + 0.015 Decanoic acid + 0.048 Dodecanoic acid + 0.017 Heptadecanoic acid + 0.016 Heptadecenoic acid + 0.281 Hexadecanoic acid + 0.192 Hexadecenoic acid + 0.008 Octadecanoic acid + 0.375 Octadecenoic acid + 0.003 Pentadecanoic acid + 0.003 Tetradecanoic acid | cytosol | - | ABAYE1646 | -
Phosphatidylglycerol phosphate phosphatase (n-C16:0) | H2O + Phosphatidylglycerophosphate (dihexadecanoyl, n-C16:0) => Phosphatidylglycerol (dihexadecanoyl, n-C16:0) + Phosphate | cytosol | 3.1.3.27 | ABAYE0749 or ABAYE3269 | -
Glycerophosphodiester phosphodiesterase (Glycerophosphoethanolamine) | Sn-Glycero-3-phosphoethanolamine + H2O => Ethanolamine + Glycerol 3-phosphate + H+ | cytosol | 3.1.4.2, 3.1.4.46 | ABAYE0604 or ABAYE0826 | -
Ethanolamine ammonia-lyase | Ethanolamine => Acetaldehyde + Ammonium | cytosol | 4.3.1.7 | ABAYE1457 and ABAYE1458 | -
PCPHL | Phosphatidylcholine(16:0/16:0) => 2-acyl-sn-glycero-3-phosphatidylcholine + 0.041 Beta hydroxy dodecanoic acid + 0.015 Decanoic acid + 0.048 Dodecanoic acid + 0.017 Heptadecanoic acid + 0.016 Heptadecenoic acid + 0.281 Hexadecanoic acid + 0.192 Hexadecenoic acid + 0.008 Octadecanoic acid + 0.375 Octadecenoic acid + 0.003 Pentadecanoic acid + 0.003 Tetradecanoic acid | cytosol | - | ABAYE1646 | -

Genes: ABAYE1223, ABAYE0817, ABAYE0824, ABAYE0604, ABAYE0826, ABAYE1580, ABAYE0470, ABAYE0104, ABAYE3463, ABAYE0749, ABAYE3269, ABAYE1457, ABAYE1458, ABAYE0497, ABAYE0625, ABAYE1513, ABAYE1675, ABAYE1715, ABAYE2153, ABAYE2367, ABAYE2457, ABAYE2483, ABAYE3572, ABAYE3588, ABAYE3697, ABAYE0397, ABAYE1646, ABAYE1520, ABAYE3825

Subsystem: Glycerophospholipid metabolism